One subsystem of Clostridium saccharobutylicum (jmcamza/biotech-strains-gems), a genome-scale metabolic model of Clostridium saccharobutylicum: 3 reactions and 3 genes.
The model file names no subsystems; reactions are grouped by the subsystem or pathway that their identifiers have in BiGG, VMH, KEGG or MetaCyc, so a group may be only a fragment of its pathway.

1. Adenylate kinase (Inorganic triphosphate), EC 2.7.4.3
   AMP + Inorganic triphosphate <-> ADP + Diphosphate  (cytosol)
   Genes: WP_022743567.1

2. CMP deaminase, EC 3.5.4.12
   CMP + H+ + H2O -> Ammonium + UMP  (cytosol)
   Genes: WP_022743817.1

3. CTP synthase  NH3, EC 6.3.4.2
   ATP + Ammonium + UTP -> ADP + CTP + 2 H+ + Phosphate  (cytosol)
   Genes: WP_022743806.1

Genes: WP_022743567.1, WP_022743817.1, WP_022743806.1

Subsystem: Nucleotide Metabolism